# Folate transport and metabolism - Alteromonas mediterranea DE
KEGG pathway amc04981
Organism: Alteromonas mediterranea DE (Prokaryotes > Bacteria > other Gammaproteobacteria > Alteromonas)
Projected from a reference pathway through KEGG orthologs, so not all of it need apply to this organism.
Only part of this genome's gene assignments is listed here.
Class: Organismal Systems > Digestive system

Genes:
MADE_1003460: thymidylate synthase [K00560; EC 2.1.1.45]
glyA (MADE_1012460): serine hydroxymethyltransferase [K00600; EC 2.1.2.1]
